Pinene, camphor and geraniol degradation - Lysobacter enzymogenes C3
KEGG pathway lez00907
Organism: Lysobacter enzymogenes C3 (Prokaryotes > Bacteria > other Gammaproteobacteria > Lysobacter)
The steps and any description are KEGG's general ones. This genome's genes are matched to them by orthology.
Class: Metabolism > Metabolism of terpenoids and polyketides

Reactions:
  3-Hydroxy-3-(4-methylpent-3-en-1-yl)glutaryl-CoA => 7-Methyl-3-oxo-6-octenoyl-CoA. 3-Hydroxy-3-(4-methylpent-3-en-1-yl)glutaryl-CoA <=> 7-Methyl-3-oxo-6-octenoyl-CoA + Acetate (R08090, EC 4.1.3.4). Catalysed by hydroxymethylglutaryl-CoA lyase: mvaB (GLE_1948).
  7-Methyl-3-oxo-6-octenoyl-CoA => 5-Methylhex-4-enoyl-CoA. 7-Methyl-3-oxo-6-octenoyl-CoA + CoA <=> 5-Methylhex-4-enoyl-CoA + Acetyl-CoA (R08091, EC 2.3.1.16). Catalysed by acetyl-CoA acyltransferase: GLE_2914.
  (2E)-5-Methylhexa-2,4-dienoyl-CoA => 3-Hydroxy-5-methylhex-4-enoyl-CoA. (2E)-5-Methylhexa-2,4-dienoyl-CoA + H2O <=> 3-Hydroxy-5-methylhex-4-enoyl-CoA (R08093, EC 4.2.1.17). Catalysed by 3-hydroxyacyl-CoA dehydrogenase / enoyl-CoA hydratase / 3-hydroxybutyryl-CoA epimerase: fadJ (GLE_1702).
  3-Hydroxy-5-methylhex-4-enoyl-CoA => 5-Methyl-3-oxo-4-hexenoyl-CoA. 3-Hydroxy-5-methylhex-4-enoyl-CoA + NAD+ <=> 5-Methyl-3-oxo-4-hexenoyl-CoA + NADH + H+ (R08094, EC 1.1.1.35). Catalysed by 3-hydroxyacyl-CoA dehydrogenase / enoyl-CoA hydratase / 3-hydroxybutyryl-CoA epimerase: fadJ.
  5-Methyl-3-oxo-4-hexenoyl-CoA => 3-Methylcrotonyl-CoA. 5-Methyl-3-oxo-4-hexenoyl-CoA + CoA <=> 3-Methylcrotonyl-CoA + Acetyl-CoA (R08095, EC 2.3.1.16). Catalysed by acetyl-CoA acyltransferase: GLE_2914.
  cis-2-Methyl-5-isopropylhexa-2,5-dienoyl-CoA => 3-Hydroxy-2,6-dimethyl-5-methylene-heptanoyl-CoA. cis-2-Methyl-5-isopropylhexa-2,5-dienoyl-CoA + H2O <=> 3-Hydroxy-2,6-dimethyl-5-methylene-heptanoyl-CoA (R06411, EC 4.2.1.17). Catalysed by 3-hydroxyacyl-CoA dehydrogenase / enoyl-CoA hydratase / 3-hydroxybutyryl-CoA epimerase: fadJ.
  trans-2-Methyl-5-isopropylhexa-2,5-dienoyl-CoA => 3-Hydroxy-2,6-dimethyl-5-methylene-heptanoyl-CoA. trans-2-Methyl-5-isopropylhexa-2,5-dienoyl-CoA + H2O <=> 3-Hydroxy-2,6-dimethyl-5-methylene-heptanoyl-CoA (R06412, EC 4.2.1.17). Catalysed by 3-hydroxyacyl-CoA dehydrogenase / enoyl-CoA hydratase / 3-hydroxybutyryl-CoA epimerase: fadJ.
  Links (R)-(+)-Citronellal and Citronellate. (R)-(+)-Citronellal + NAD+ + H2O <=> Citronellate + NADH + H+ (R08087, EC 1.2.1.-). Catalysed by citronellol/citronellal dehydrogenase: GLE_0866.
  Links (S)-(-)-Citronellal and Citronellate. (S)-(-)-Citronellal + NAD+ + H2O <=> Citronellate + NADH + H+ (R08096, EC 1.2.1.-). Catalysed by citronellol/citronellal dehydrogenase: GLE_0866.
  Links beta-Citronellol and (R)-(+)-Citronellal. beta-Citronellol + NAD+ <=> (R)-(+)-Citronellal + NADH + H+ (R10125, EC 1.1.1.-). Catalysed by citronellol/citronellal dehydrogenase: GLE_0866.
  Links (-)-Citronellol and (S)-(-)-Citronellal. (-)-Citronellol + NAD+ <=> (S)-(-)-Citronellal + NADH + H+ (R10126, EC 1.1.1.-). Catalysed by citronellol/citronellal dehydrogenase: GLE_0866.
